One subsystem of EMBL GEMs Clostridium acetobutylicum ATCC 824, a genome-scale metabolic model of Clostridium acetobutylicum ATCC 824: 4 reactions and 4 genes.
The model file names no subsystems; reactions are grouped by the subsystem or pathway that their identifiers have in BiGG, VMH, KEGG or MetaCyc, so a group may be only a fragment of its pathway.

reaction | equation | compartment | EC | gene rule | PMID
DCMP deaminase | DCMP + H+ + H2O ⇌ DUMP + Ammonium | cytosol | 3.5.4.12 | NP_349479.1 | -
DCTP deaminase | CTP + H+ + H2O → Ammonium + UTP | cytosol | 3.5.4.13 | NP_346672.1 | -
Pyrimidine-nucleoside phosphorylase (cytosine) | Cytosine + Alpha-D-Ribose 1-phosphate → Cytidine + Phosphate | cytosol | 2.4.2.2 | NP_348173.1 | -
Uridine kinase (ITP:Uridine) | ITP + Uridine → H+ + IDP + UMP | cytosol | 2.7.1.48 | NP_347309.1 | -

Subsystem: Pyrimidine metabolism